# Metabolic pathways - Mesorhizobium opportunistum (part 1 of 10)
KEGG pathway mop01100
Organism: Mesorhizobium opportunistum (Prokaryotes > Bacteria > Alphaproteobacteria > Mesorhizobium)
The steps and any description are KEGG's general ones. This genome's genes are matched to them by orthology.
Class: Pathway map

## Fatty acid biosynthesis, elongation (module M00083, complete in this genome)
1. Acetyl-[acyl-carrier protein] + Malonyl-[acyl-carrier protein] <=> Acetoacetyl-[acp]. Acetyl-[acyl-carrier protein] + Malonyl-[acyl-carrier protein] <=> Acetoacetyl-[acp] + CO2 + Acyl-carrier protein (R04355, EC 2.3.1.179, 2.3.1.41). Catalysed by 3-oxoacyl-[acyl-carrier-protein] synthase I: Mesop_0011; 3-oxoacyl-[acyl-carrier-protein] synthase II: Mesop_2472, Mesop_3902, Mesop_3903, Mesop_5242.
2. Acetoacetyl-[acp] <=> (3R)-3-Hydroxybutanoyl-[acyl-carrier protein]. (3R)-3-Hydroxybutanoyl-[acyl-carrier protein] + NADP+ <=> Acetoacetyl-[acp] + NADPH + H+ (R04533, EC 1.1.1.100). Catalysed by 3-oxoacyl-[acyl-carrier protein] reductase: Mesop_0659, Mesop_1938, Mesop_2213, Mesop_2542, Mesop_2988, Mesop_3221, Mesop_4133, Mesop_4472, Mesop_4853, Mesop_5244, Mesop_6433.
3. (3R)-3-Hydroxybutanoyl-[acyl-carrier protein] <=> But-2-enoyl-[acyl-carrier protein]. (3R)-3-Hydroxybutanoyl-[acyl-carrier protein] <=> But-2-enoyl-[acyl-carrier protein] + H2O (R04428, EC 4.2.1.59). Catalysed by 3-hydroxyacyl-[acyl-carrier protein] dehydratase / trans-2-decenoyl-[acyl-carrier protein] isomerase: Mesop_0010; 3-hydroxyacyl-[acyl-carrier-protein] dehydratase: Mesop_4264.
4. But-2-enoyl-[acyl-carrier protein] <=> Butyryl-[acp]. Butyryl-[acp] + NAD+ <=> But-2-enoyl-[acyl-carrier protein] + NADH + H+ (R04429, EC 1.3.1.9). Catalysed by enoyl-[acyl-carrier protein] reductase I: Mesop_0012, Mesop_5636. Alternatively: Butyryl-[acp] + NADP+ <=> But-2-enoyl-[acyl-carrier protein] + NADPH + H+ (R04430, EC 1.3.1.10). Catalysed by enoyl-[acyl-carrier protein] reductase I: Mesop_0012, Mesop_5636.
5. Butyryl-[acp] + Malonyl-[acyl-carrier protein] <=> 3-Oxohexanoyl-[acp]. Butyryl-[acp] + Malonyl-[acyl-carrier protein] <=> 3-Oxohexanoyl-[acp] + CO2 + Acyl-carrier protein (R04952, EC 2.3.1.179, 2.3.1.41). Catalysed by 3-oxoacyl-[acyl-carrier-protein] synthase I: Mesop_0011; 3-oxoacyl-[acyl-carrier-protein] synthase II: Mesop_2472, Mesop_3902, Mesop_3903, Mesop_5242.
6. 3-Oxohexanoyl-[acp] <=> (3R)-3-Hydroxyhexanoyl-[acyl-carrier protein]. (3R)-3-Hydroxyhexanoyl-[acyl-carrier protein] + NADP+ <=> 3-Oxohexanoyl-[acp] + NADPH + H+ (R04953, EC 1.1.1.100). Catalysed by 3-oxoacyl-[acyl-carrier protein] reductase: Mesop_0659, Mesop_1938, Mesop_2213, Mesop_2542, Mesop_2988, Mesop_3221, Mesop_4133, Mesop_4472, Mesop_4853, Mesop_5244, Mesop_6433.
7. (3R)-3-Hydroxyhexanoyl-[acyl-carrier protein] <=> trans-Hex-2-enoyl-[acp]. (3R)-3-Hydroxyhexanoyl-[acyl-carrier protein] <=> trans-Hex-2-enoyl-[acp] + H2O (R04954, EC 4.2.1.59). Catalysed by 3-hydroxyacyl-[acyl-carrier protein] dehydratase / trans-2-decenoyl-[acyl-carrier protein] isomerase: Mesop_0010; 3-hydroxyacyl-[acyl-carrier-protein] dehydratase: Mesop_4264.
8. trans-Hex-2-enoyl-[acp] <=> Hexanoyl-[acp]. Hexanoyl-[acp] + NAD+ <=> trans-Hex-2-enoyl-[acp] + NADH + H+ (R04955, EC 1.3.1.9). Catalysed by enoyl-[acyl-carrier protein] reductase I: Mesop_0012, Mesop_5636. Alternatively: Hexanoyl-[acp] + NADP+ <=> trans-Hex-2-enoyl-[acp] + NADPH + H+ (R04956, EC 1.3.1.10). Catalysed by enoyl-[acyl-carrier protein] reductase I: Mesop_0012, Mesop_5636.
9. Hexanoyl-[acp] + Malonyl-[acyl-carrier protein] <=> 3-Oxooctanoyl-[acp]. Hexanoyl-[acp] + Malonyl-[acyl-carrier protein] <=> 3-Oxooctanoyl-[acp] + CO2 + Acyl-carrier protein (R04957, EC 2.3.1.179, 2.3.1.41). Catalysed by 3-oxoacyl-[acyl-carrier-protein] synthase I: Mesop_0011; 3-oxoacyl-[acyl-carrier-protein] synthase II: Mesop_2472, Mesop_3902, Mesop_3903, Mesop_5242.
10. 3-Oxooctanoyl-[acp] <=> (3R)-3-Hydroxyoctanoyl-[acyl-carrier protein]. (3R)-3-Hydroxyoctanoyl-[acyl-carrier protein] + NADP+ <=> 3-Oxooctanoyl-[acp] + NADPH + H+ (R04536, EC 1.1.1.100). Catalysed by 3-oxoacyl-[acyl-carrier protein] reductase: Mesop_0659, Mesop_1938, Mesop_2213, Mesop_2542, Mesop_2988, Mesop_3221, Mesop_4133, Mesop_4472, Mesop_4853, Mesop_5244, Mesop_6433.
11. (3R)-3-Hydroxyoctanoyl-[acyl-carrier protein] <=> trans-Oct-2-enoyl-[acp]. (3R)-3-Hydroxyoctanoyl-[acyl-carrier protein] <=> trans-Oct-2-enoyl-[acp] + H2O (R04537, EC 4.2.1.59). Catalysed by 3-hydroxyacyl-[acyl-carrier protein] dehydratase / trans-2-decenoyl-[acyl-carrier protein] isomerase: Mesop_0010; 3-hydroxyacyl-[acyl-carrier-protein] dehydratase: Mesop_4264.
12. trans-Oct-2-enoyl-[acp] <=> Octanoyl-[acp]. Octanoyl-[acp] + NAD+ <=> trans-Oct-2-enoyl-[acp] + NADH + H+ (R04958, EC 1.3.1.9). Catalysed by enoyl-[acyl-carrier protein] reductase I: Mesop_0012, Mesop_5636. Alternatively: Octanoyl-[acp] + NADP+ <=> trans-Oct-2-enoyl-[acp] + NADPH + H+ (R04959, EC 1.3.1.10). Catalysed by enoyl-[acyl-carrier protein] reductase I: Mesop_0012, Mesop_5636.
13. Octanoyl-[acp] + Malonyl-[acyl-carrier protein] <=> 3-Oxodecanoyl-[acp]. Octanoyl-[acp] + Malonyl-[acyl-carrier protein] <=> 3-Oxodecanoyl-[acp] + CO2 + Acyl-carrier protein (R04960, EC 2.3.1.179, 2.3.1.41). Catalysed by 3-oxoacyl-[acyl-carrier-protein] synthase I: Mesop_0011; 3-oxoacyl-[acyl-carrier-protein] synthase II: Mesop_2472, Mesop_3902, Mesop_3903, Mesop_5242.
14. 3-Oxodecanoyl-[acp] <=> (3R)-3-Hydroxydecanoyl-[acyl-carrier protein]. (3R)-3-Hydroxydecanoyl-[acyl-carrier protein] + NADP+ <=> 3-Oxodecanoyl-[acp] + NADPH (R04534, EC 1.1.1.100). Catalysed by 3-oxoacyl-[acyl-carrier protein] reductase: Mesop_0659, Mesop_1938, Mesop_2213, Mesop_2542, Mesop_2988, Mesop_3221, Mesop_4133, Mesop_4472, Mesop_4853, Mesop_5244, Mesop_6433.
15. (3R)-3-Hydroxydecanoyl-[acyl-carrier protein] <=> trans-Dec-2-enoyl-[acp]. (3R)-3-Hydroxydecanoyl-[acyl-carrier protein] <=> trans-Dec-2-enoyl-[acp] + H2O (R04535, EC 4.2.1.59). Catalysed by 3-hydroxyacyl-[acyl-carrier protein] dehydratase / trans-2-decenoyl-[acyl-carrier protein] isomerase: Mesop_0010; 3-hydroxyacyl-[acyl-carrier-protein] dehydratase: Mesop_4264.
16. trans-Dec-2-enoyl-[acp] <=> Decanoyl-[acp]. Decanoyl-[acp] + NAD+ <=> trans-Dec-2-enoyl-[acp] + NADH + H+ (R04961, EC 1.3.1.9). Catalysed by enoyl-[acyl-carrier protein] reductase I: Mesop_0012, Mesop_5636. Alternatively: Decanoyl-[acp] + NADP+ <=> trans-Dec-2-enoyl-[acp] + NADPH + H+ (R04962, EC 1.3.1.10). Catalysed by enoyl-[acyl-carrier protein] reductase I: Mesop_0012, Mesop_5636.
17. Decanoyl-[acp] + Malonyl-[acyl-carrier protein] <=> 3-Oxododecanoyl-[acp]. Decanoyl-[acp] + Malonyl-[acyl-carrier protein] <=> 3-Oxododecanoyl-[acp] + CO2 + Acyl-carrier protein (R04963, EC 2.3.1.179, 2.3.1.41). Catalysed by 3-oxoacyl-[acyl-carrier-protein] synthase I: Mesop_0011; 3-oxoacyl-[acyl-carrier-protein] synthase II: Mesop_2472, Mesop_3902, Mesop_3903, Mesop_5242.
18. 3-Oxododecanoyl-[acp] <=> (3R)-3-Hydroxydodecanoyl-[acyl-carrier protein]. (3R)-3-Hydroxydodecanoyl-[acyl-carrier protein] + NADP+ <=> 3-Oxododecanoyl-[acp] + NADPH + H+ (R04964, EC 1.1.1.100). Catalysed by 3-oxoacyl-[acyl-carrier protein] reductase: Mesop_0659, Mesop_1938, Mesop_2213, Mesop_2542, Mesop_2988, Mesop_3221, Mesop_4133, Mesop_4472, Mesop_4853, Mesop_5244, Mesop_6433.
19. (3R)-3-Hydroxydodecanoyl-[acyl-carrier protein] <=> trans-Dodec-2-enoyl-[acp]. (3R)-3-Hydroxydodecanoyl-[acyl-carrier protein] <=> trans-Dodec-2-enoyl-[acp] + H2O (R04965, EC 4.2.1.59). Catalysed by 3-hydroxyacyl-[acyl-carrier protein] dehydratase / trans-2-decenoyl-[acyl-carrier protein] isomerase: Mesop_0010; 3-hydroxyacyl-[acyl-carrier-protein] dehydratase: Mesop_4264.
20. trans-Dodec-2-enoyl-[acp] <=> Dodecanoyl-[acyl-carrier protein]. Dodecanoyl-[acyl-carrier protein] + NAD+ <=> trans-Dodec-2-enoyl-[acp] + NADH + H+ (R04724, EC 1.3.1.9). Catalysed by enoyl-[acyl-carrier protein] reductase I: Mesop_0012, Mesop_5636. Alternatively: Dodecanoyl-[acyl-carrier protein] + NADP+ <=> trans-Dodec-2-enoyl-[acp] + NADPH + H+ (R04725, EC 1.3.1.10). Catalysed by enoyl-[acyl-carrier protein] reductase I: Mesop_0012, Mesop_5636.
21. Dodecanoyl-[acyl-carrier protein] + Malonyl-[acyl-carrier protein] <=> 3-Oxotetradecanoyl-[acp]. Dodecanoyl-[acyl-carrier protein] + Malonyl-[acyl-carrier protein] <=> 3-Oxotetradecanoyl-[acp] + CO2 + Acyl-carrier protein (R04726, EC 2.3.1.179, 2.3.1.41). Catalysed by 3-oxoacyl-[acyl-carrier-protein] synthase I: Mesop_0011; 3-oxoacyl-[acyl-carrier-protein] synthase II: Mesop_2472, Mesop_3902, Mesop_3903, Mesop_5242.
22. 3-Oxotetradecanoyl-[acp] <=> (3R)-3-Hydroxytetradecanoyl-[acyl-carrier protein]. (3R)-3-Hydroxytetradecanoyl-[acyl-carrier protein] + NADP+ <=> 3-Oxotetradecanoyl-[acp] + NADPH + H+ (R04566, EC 1.1.1.100). Catalysed by 3-oxoacyl-[acyl-carrier protein] reductase: Mesop_0659, Mesop_1938, Mesop_2213, Mesop_2542, Mesop_2988, Mesop_3221, Mesop_4133, Mesop_4472, Mesop_4853, Mesop_5244, Mesop_6433.
23. (3R)-3-Hydroxytetradecanoyl-[acyl-carrier protein] <=> trans-Tetradec-2-enoyl-[acp]. (3R)-3-Hydroxytetradecanoyl-[acyl-carrier protein] <=> trans-Tetradec-2-enoyl-[acp] + H2O (R04568, EC 4.2.1.59). Catalysed by 3-hydroxyacyl-[acyl-carrier protein] dehydratase / trans-2-decenoyl-[acyl-carrier protein] isomerase: Mesop_0010; 3-hydroxyacyl-[acyl-carrier-protein] dehydratase: Mesop_4264.
24. trans-Tetradec-2-enoyl-[acp] <=> Tetradecanoyl-[acp]. Tetradecanoyl-[acp] + NAD+ <=> trans-Tetradec-2-enoyl-[acp] + NADH + H+ (R04966, EC 1.3.1.9). Catalysed by enoyl-[acyl-carrier protein] reductase I: Mesop_0012, Mesop_5636. Alternatively: Tetradecanoyl-[acp] + NADP+ <=> trans-Tetradec-2-enoyl-[acp] + NADPH + H+ (R04967, EC 1.3.1.10). Catalysed by enoyl-[acyl-carrier protein] reductase I: Mesop_0012, Mesop_5636.
25. Tetradecanoyl-[acp] + Malonyl-[acyl-carrier protein] <=> 3-Oxohexadecanoyl-[acp]. Tetradecanoyl-[acp] + Malonyl-[acyl-carrier protein] <=> 3-Oxohexadecanoyl-[acp] + CO2 + Acyl-carrier protein (R04968, EC 2.3.1.179, 2.3.1.41). Catalysed by 3-oxoacyl-[acyl-carrier-protein] synthase I: Mesop_0011; 3-oxoacyl-[acyl-carrier-protein] synthase II: Mesop_2472, Mesop_3902, Mesop_3903, Mesop_5242.
26. 3-Oxohexadecanoyl-[acp] <=> (3R)-3-Hydroxypalmitoyl-[acyl-carrier protein]. (3R)-3-Hydroxypalmitoyl-[acyl-carrier protein] + NADP+ <=> 3-Oxohexadecanoyl-[acp] + NADPH + H+ (R04543, EC 1.1.1.100). Catalysed by 3-oxoacyl-[acyl-carrier protein] reductase: Mesop_0659, Mesop_1938, Mesop_2213, Mesop_2542, Mesop_2988, Mesop_3221, Mesop_4133, Mesop_4472, Mesop_4853, Mesop_5244, Mesop_6433.
27. (3R)-3-Hydroxypalmitoyl-[acyl-carrier protein] <=> trans-Hexadec-2-enoyl-[acp]. (3R)-3-Hydroxypalmitoyl-[acyl-carrier protein] <=> trans-Hexadec-2-enoyl-[acp] + H2O (R04544, EC 4.2.1.59). Catalysed by 3-hydroxyacyl-[acyl-carrier protein] dehydratase / trans-2-decenoyl-[acyl-carrier protein] isomerase: Mesop_0010; 3-hydroxyacyl-[acyl-carrier-protein] dehydratase: Mesop_4264.
28. trans-Hexadec-2-enoyl-[acp] <=> Hexadecanoyl-[acp]. Hexadecanoyl-[acp] + NAD+ <=> trans-Hexadec-2-enoyl-[acp] + NADH + H+ (R04969, EC 1.3.1.9). Catalysed by enoyl-[acyl-carrier protein] reductase I: Mesop_0012, Mesop_5636. Alternatively: Hexadecanoyl-[acp] + NADP+ <=> trans-Hexadec-2-enoyl-[acp] + NADPH + H+ (R04970, EC 1.3.1.10). Catalysed by enoyl-[acyl-carrier protein] reductase I: Mesop_0012, Mesop_5636.

## Reductive pentose phosphate cycle (Calvin cycle) (module M00165, complete in this genome)
1. CO2 + D-Ribulose 1,5-bisphosphate <=> 3-Phospho-D-glycerate. D-Ribulose 1,5-bisphosphate + CO2 + H2O <=> 2 3-Phospho-D-glycerate (R00024, EC 4.1.1.39). Catalysed by ribulose-bisphosphate carboxylase large chain: Mesop_5541; ribulose-bisphosphate carboxylase small chain: Mesop_5542.
2. 3-Phospho-D-glycerate <=> 3-Phospho-D-glyceroyl phosphate. ATP + 3-Phospho-D-glycerate <=> ADP + 3-Phospho-D-glyceroyl phosphate (R01512, EC 2.7.2.3). Catalysed by phosphoglycerate kinase: Mesop_1416, Mesop_5539.
3. 3-Phospho-D-glyceroyl phosphate <=> D-Glyceraldehyde 3-phosphate. D-Glyceraldehyde 3-phosphate + Orthophosphate + NAD+ <=> 3-Phospho-D-glyceroyl phosphate + NADH + H+ (R01061, EC 1.2.1.12). Catalysed by glyceraldehyde 3-phosphate dehydrogenase (phosphorylating): Mesop_1418, Mesop_5538.
4. D-Glyceraldehyde 3-phosphate <=> Glycerone phosphate (R01015, EC 5.3.1.1). Catalysed by triosephosphate isomerase (TIM): Mesop_4286.
5. D-Glyceraldehyde 3-phosphate + Glycerone phosphate <=> D-Fructose 1,6-bisphosphate. D-Fructose 1,6-bisphosphate <=> Glycerone phosphate + D-Glyceraldehyde 3-phosphate (R01068, EC 4.1.2.13). Catalysed by fructose-bisphosphate aldolase, class I: Mesop_1415; fructose-bisphosphate aldolase, class II: Mesop_5540, Mesop_5786; fructose-bisphosphate aldolase, class I: Mesop_5833.
6. D-Fructose 1,6-bisphosphate <=> D-Fructose 6-phosphate. D-Fructose 1,6-bisphosphate + H2O <=> D-Fructose 6-phosphate + Orthophosphate (R00762, EC 3.1.3.11). Catalysed by fructose-1,6-bisphosphatase II / sedoheptulose-1,7-bisphosphatase: Mesop_4037.
7. D-Fructose 6-phosphate + D-Glyceraldehyde 3-phosphate <=> D-Erythrose 4-phosphate + D-Xylulose 5-phosphate (R01067, EC 2.2.1.1). Catalysed by transketolase: Mesop_0509, Mesop_0510, Mesop_1419, Mesop_5537.
8. D-Erythrose 4-phosphate + Glycerone phosphate <=> Sedoheptulose 1,7-bisphosphate. Sedoheptulose 1,7-bisphosphate <=> Glycerone phosphate + D-Erythrose 4-phosphate (R01829, EC 4.1.2.13). Catalysed by fructose-bisphosphate aldolase, class I: Mesop_1415; fructose-bisphosphate aldolase, class II: Mesop_5540, Mesop_5786; fructose-bisphosphate aldolase, class I: Mesop_5833.
9. From the product of step 7: D-Erythrose 4-phosphate + D-Fructose 6-phosphate <=> Sedoheptulose 7-phosphate + D-Glyceraldehyde 3-phosphate. Sedoheptulose 7-phosphate + D-Glyceraldehyde 3-phosphate <=> D-Erythrose 4-phosphate + D-Fructose 6-phosphate (R08575, EC 2.2.1.2). Catalysed by transaldolase: Mesop_1203.
10. From the product of step 8: Sedoheptulose 1,7-bisphosphate <=> Sedoheptulose 7-phosphate. Sedoheptulose 1,7-bisphosphate + H2O <=> Sedoheptulose 7-phosphate + Orthophosphate (R01845, EC 3.1.3.11, 3.1.3.37). Catalysed by fructose-1,6-bisphosphatase II / sedoheptulose-1,7-bisphosphatase: Mesop_4037.
11. Sedoheptulose 7-phosphate + D-Glyceraldehyde 3-phosphate <=> D-Ribose 5-phosphate + D-Xylulose 5-phosphate (R01641, EC 2.2.1.1). Catalysed by transketolase: Mesop_0509, Mesop_0510, Mesop_1419, Mesop_5537.
12. D-Ribose 5-phosphate <=> D-Ribulose 5-phosphate (R01056, EC 5.3.1.6). Catalysed by ribose 5-phosphate isomerase A: Mesop_4478.
13. From the product of step 11: D-Xylulose 5-phosphate <=> D-Ribulose 5-phosphate. D-Ribulose 5-phosphate <=> D-Xylulose 5-phosphate (R01529, EC 5.1.3.1). Catalysed by ribulose-phosphate 3-epimerase: Mesop_0734, Mesop_5544, Mesop_5823.
14. D-Ribulose 5-phosphate <=> D-Ribulose 1,5-bisphosphate. ATP + D-Ribulose 5-phosphate <=> ADP + D-Ribulose 1,5-bisphosphate (R01523, EC 2.7.1.19). Catalysed by phosphoribulokinase: Mesop_5536.

## Tetrahydrofolate biosynthesis, GTP => THF (module M00126, complete in this genome)
1. GTP <=> Formamidopyrimidine nucleoside triphosphate. GTP + H2O <=> Formamidopyrimidine nucleoside triphosphate (R00428, EC 3.5.4.16). Catalysed by GTP cyclohydrolase IA: Mesop_4043.
2. Formamidopyrimidine nucleoside triphosphate <=> 2,5-Diaminopyrimidine nucleoside triphosphate. Formamidopyrimidine nucleoside triphosphate + H2O <=> 2,5-Diaminopyrimidine nucleoside triphosphate + Formate (R05046, EC 3.5.4.16). Catalysed by GTP cyclohydrolase IA: Mesop_4043.
3. 2,5-Diaminopyrimidine nucleoside triphosphate <=> 2,5-Diamino-6-(5'-triphosphoryl-3',4'-trihydroxy-2'-oxopentyl)-amino-4-oxopyrimidine (R05048, EC 3.5.4.16). Catalysed by GTP cyclohydrolase IA: Mesop_4043.
4. 2,5-Diamino-6-(5'-triphosphoryl-3',4'-trihydroxy-2'-oxopentyl)-amino-4-oxopyrimidine <=> 7,8-Dihydroneopterin 3'-triphosphate. 7,8-Dihydroneopterin 3'-triphosphate + H2O <=> 2,5-Diamino-6-(5'-triphosphoryl-3',4'-trihydroxy-2'-oxopentyl)-amino-4-oxopyrimidine (R04639, EC 3.5.4.16). Catalysed by GTP cyclohydrolase IA: Mesop_4043.
5. 7,8-Dihydroneopterin 3'-triphosphate <=> Dihydroneopterin phosphate. Reaction R04638. No gene is listed for this step.
6. Dihydroneopterin phosphate <=> 7,8-Dihydroneopterin. Reaction R04621. No gene is listed for this step.
* Alternative to steps 5-6: 7,8-Dihydroneopterin 3'-triphosphate <=> 7,8-Dihydroneopterin. 7,8-Dihydroneopterin 3'-triphosphate + 3 H2O <=> 7,8-Dihydroneopterin + 3 Orthophosphate (R04620, EC 3.1.3.1). Catalysed by alkaline phosphatase D: Mesop_1169.
7. 7,8-Dihydroneopterin <=> 6-(Hydroxymethyl)-7,8-dihydropterin. 7,8-Dihydroneopterin <=> Glycolaldehyde + 6-(Hydroxymethyl)-7,8-dihydropterin (R03504, EC 4.1.2.25). Catalysed by 7,8-dihydroneopterin aldolase/epimerase/oxygenase: Mesop_4149.
8. 6-(Hydroxymethyl)-7,8-dihydropterin <=> 6-Hydroxymethyl-7,8-dihydropterin diphosphate. ATP + 6-(Hydroxymethyl)-7,8-dihydropterin <=> AMP + 6-Hydroxymethyl-7,8-dihydropterin diphosphate (R03503, EC 2.7.6.3). Catalysed by 2-amino-4-hydroxy-6-hydroxymethyldihydropteridine diphosphokinase: Mesop_4150.
9. From the product of step 7: 6-(Hydroxymethyl)-7,8-dihydropterin <=> Dihydropteroate. 6-(Hydroxymethyl)-7,8-dihydropterin + 4-Aminobenzoate <=> Dihydropteroate + H2O (R03066, EC 2.5.1.15). Catalysed by dihydropteroate synthase: Mesop_4148.
10. From the product of step 8: 6-Hydroxymethyl-7,8-dihydropterin diphosphate <=> Dihydropteroate. 6-Hydroxymethyl-7,8-dihydropterin diphosphate + 4-Aminobenzoate <=> Diphosphate + Dihydropteroate (R03067, EC 2.5.1.15). Catalysed by dihydropteroate synthase: Mesop_4148.
11. Dihydropteroate <=> Dihydrofolate. ATP + Dihydropteroate + L-Glutamate <=> ADP + Orthophosphate + Dihydrofolate (R02237, EC 6.3.2.12, 6.3.2.17). Catalysed by dihydrofolate synthase / folylpolyglutamate synthase: Mesop_0409.
12. Dihydrofolate <=> Tetrahydrofolate. Tetrahydrofolate + NAD+ <=> Dihydrofolate + NADH + H+ (R00936, EC 1.5.1.3). Catalysed by dihydrofolate reductase: Mesop_3614. Alternatively: Tetrahydrofolate + NADP+ <=> Dihydrofolate + NADPH + H+ (R00939, EC 1.5.1.3). Catalysed by dihydrofolate reductase: Mesop_3614.

## Pentose phosphate pathway (Pentose phosphate cycle) (module M00004, complete in this genome)
1. beta-D-Glucose 6-phosphate <=> D-Glucono-1,5-lactone 6-phosphate. beta-D-Glucose 6-phosphate + NADP+ <=> D-Glucono-1,5-lactone 6-phosphate + NADPH + H+ (R02736, EC 1.1.1.363, 1.1.1.49). Catalysed by glucose-6-phosphate 1-dehydrogenase: Mesop_1100, Mesop_2541. Alternatively: beta-D-Glucose 6-phosphate + NAD+ <=> D-Glucono-1,5-lactone 6-phosphate + NADH + H+ (R10907, EC 1.1.1.363). Catalysed by glucose-6-phosphate 1-dehydrogenase: Mesop_1100, Mesop_2541.
2. D-Glucono-1,5-lactone 6-phosphate <=> 6-Phospho-D-gluconate. D-Glucono-1,5-lactone 6-phosphate + H2O <=> 6-Phospho-D-gluconate (R02035, EC 3.1.1.31). Catalysed by 6-phosphogluconolactonase: Mesop_2540; 6-phosphogluconolactonase: Mesop_5888.
3. 6-Phospho-D-gluconate <=> D-Ribulose 5-phosphate. 6-Phospho-D-gluconate + NADP+ <=> D-Ribulose 5-phosphate + CO2 + NADPH + H+ (R01528, EC 1.1.1.44). Catalysed by 6-phosphogluconate dehydrogenase: Mesop_1101, Mesop_1735. Alternatively: 6-Phospho-D-gluconate + NAD+ <=> D-Ribulose 5-phosphate + CO2 + NADH + H+ (R10221, EC 1.1.1.343). Catalysed by 6-phosphogluconate dehydrogenase: Mesop_1101, Mesop_1735.
4. D-Ribulose 5-phosphate <=> D-Xylulose 5-phosphate. Reaction R01529 (Mesop_0734, Mesop_5544, Mesop_5823), as in step 13 of module M00165.
5. From the product of step 3: D-Ribulose 5-phosphate <=> D-Ribose 5-phosphate. Reaction R01056 (Mesop_4478), as in step 12 of module M00165.
6. D-Ribose 5-phosphate + D-Xylulose 5-phosphate <=> Sedoheptulose 7-phosphate + D-Glyceraldehyde 3-phosphate. Reaction R01641 (Mesop_0509, Mesop_0510, Mesop_1419, Mesop_5537), as in step 11 of module M00165.
7. Sedoheptulose 7-phosphate + D-Glyceraldehyde 3-phosphate <=> D-Erythrose 4-phosphate + D-Fructose 6-phosphate. Reaction R08575 (Mesop_1203), as in step 9 of module M00165.
8. D-Erythrose 4-phosphate + D-Xylulose 5-phosphate <=> D-Fructose 6-phosphate + D-Glyceraldehyde 3-phosphate. Reaction R01067 (Mesop_0509, Mesop_0510, Mesop_1419, Mesop_5537), as in step 7 of module M00165.
9. D-Fructose 6-phosphate <=> alpha-D-Glucose 6-phosphate. alpha-D-Glucose 6-phosphate <=> D-Fructose 6-phosphate (R13199, EC 5.3.1.9). Catalysed by glucose-6-phosphate isomerase: Mesop_0127.
10. alpha-D-Glucose 6-phosphate <=> beta-D-Glucose 6-phosphate (R02739, EC 5.3.1.9). Catalysed by glucose-6-phosphate isomerase: Mesop_0127.

## Citrate cycle (TCA cycle, Krebs cycle) (module M00009, complete in this genome)
1. Acetyl-CoA + Oxaloacetate <=> Citrate. Citrate + CoA <=> Acetyl-CoA + H2O + Oxaloacetate (R00351, EC 2.3.3.1). Catalysed by citrate synthase: Mesop_1354, Mesop_1355, Mesop_4268.
2. Citrate <=> Isocitrate. Citrate <=> cis-Aconitate + H2O (R01325, EC 4.2.1.3). Catalysed by aconitate hydratase: Mesop_1004. Then: Isocitrate <=> cis-Aconitate + H2O (R01900, EC 4.2.1.3). Catalysed by aconitate hydratase: Mesop_1004. Alternatively: Citrate <=> Isocitrate (R01324, EC 4.2.1.3). Catalysed by aconitate hydratase: Mesop_1004.
3. Isocitrate <=> 2-Oxoglutarate. Isocitrate + NADP+ <=> Oxalosuccinate + NADPH + H+ (R01899, EC 1.1.1.42). Catalysed by isocitrate dehydrogenase: Mesop_4819. Then: Oxalosuccinate <=> 2-Oxoglutarate + CO2 (R00268, EC 1.1.1.42). Catalysed by isocitrate dehydrogenase: Mesop_4819. Alternatively: Isocitrate + NADP+ <=> 2-Oxoglutarate + CO2 + NADPH + H+ (R00267, EC 1.1.1.42). Catalysed by isocitrate dehydrogenase: Mesop_4819.
4. 2-Oxoglutarate + Enzyme N6-(lipoyl)lysine => [Dihydrolipoyllysine-residue succinyltransferase] S-succinyldihydrolipoyllysine. 2-Oxoglutarate + Thiamin diphosphate <=> 3-Carboxy-1-hydroxypropyl-ThPP + CO2 (R00621, EC 1.2.4.2). Catalysed by 2-oxoglutarate dehydrogenase E1 component: Mesop_1030. Then: 3-Carboxy-1-hydroxypropyl-ThPP + Enzyme N6-(lipoyl)lysine <=> [Dihydrolipoyllysine-residue succinyltransferase] S-succinyldihydrolipoyllysine + Thiamin diphosphate (R03316, EC 1.2.4.2). Catalysed by 2-oxoglutarate dehydrogenase E1 component: Mesop_1030. Alternatively: 2-Oxoglutarate + Enzyme N6-(lipoyl)lysine <=> [Dihydrolipoyllysine-residue succinyltransferase] S-succinyldihydrolipoyllysine + CO2 (R01700, EC 1.2.4.2). Catalysed by 2-oxoglutarate dehydrogenase E1 component: Mesop_1030.
5. [Dihydrolipoyllysine-residue succinyltransferase] S-succinyldihydrolipoyllysine => Succinyl-CoA + Enzyme N6-(dihydrolipoyl)lysine. Succinyl-CoA + Enzyme N6-(dihydrolipoyl)lysine <=> CoA + [Dihydrolipoyllysine-residue succinyltransferase] S-succinyldihydrolipoyllysine (R02570, EC 2.3.1.61). Catalysed by 2-oxoglutarate dehydrogenase E2 component (dihydrolipoamide succinyltransferase): Mesop_1031.
6. Enzyme N6-(dihydrolipoyl)lysine <=> Enzyme N6-(lipoyl)lysine. Enzyme N6-(dihydrolipoyl)lysine + NAD+ <=> Enzyme N6-(lipoyl)lysine + NADH + H+ (R07618, EC 1.8.1.4). Catalysed by dihydrolipoyl dehydrogenase: Mesop_0914, Mesop_1035, Mesop_4541.
7. Succinyl-CoA <=> Succinate. ATP + Succinate + CoA <=> ADP + Orthophosphate + Succinyl-CoA (R00405, EC 6.2.1.5). Catalysed by succinyl-CoA synthetase alpha subunit: Mesop_1029; succinyl-CoA synthetase beta subunit: Mesop_1026.
8. Succinate <=> Fumarate. Quinone + Succinate <=> Hydroquinone + Fumarate (R02164, EC 1.3.5.1). Catalysed by succinate dehydrogenase flavoprotein subunit: Mesop_1057; succinate dehydrogenase iron-sulfur subunit: Mesop_1059; succinate dehydrogenase cytochrome b subunit: Mesop_1055; succinate dehydrogenase membrane anchor subunit: Mesop_1056.
9. Fumarate <=> (S)-Malate. (S)-Malate <=> Fumarate + H2O (R01082, EC 4.2.1.2). Catalysed by fumarate hydratase, class I: Mesop_6263; fumarate hydratase, class II: Mesop_4409, Mesop_5136.
10. (S)-Malate <=> Oxaloacetate. (S)-Malate + NAD+ <=> Oxaloacetate + NADH + H+ (R00342, EC 1.1.1.37). Catalysed by malate dehydrogenase: Mesop_1025.

## Valine/isoleucine biosynthesis, pyruvate => valine / 2-oxobutanoate => isoleucine (module M00019, complete in this genome)
1. Pyruvate <=> (S)-2-Acetolactate. (S)-2-Acetolactate + CO2 <=> 2 Pyruvate (R00226, EC 2.2.1.6). Catalysed by acetolactate synthase I/II/III large subunit: Mesop_0296, Mesop_1562, Mesop_3492, Mesop_3633, Mesop_5883; acetolactate synthase I/III small subunit: Mesop_3634.
2. (S)-2-Acetolactate <=> 3-Hydroxy-3-methyl-2-oxobutanoic acid (R05071, EC 1.1.1.86). Catalysed by ketol-acid reductoisomerase: Mesop_3655.
3. 3-Hydroxy-3-methyl-2-oxobutanoic acid => (R)-2,3-Dihydroxy-3-methylbutanoate. (R)-2,3-Dihydroxy-3-methylbutanoate + NADP+ <=> 3-Hydroxy-3-methyl-2-oxobutanoic acid + NADPH + H+ (R04440, EC 1.1.1.86). Catalysed by ketol-acid reductoisomerase: Mesop_3655.
* Alternative to steps 2-3: (S)-2-Acetolactate => (R)-2,3-Dihydroxy-3-methylbutanoate. (R)-2,3-Dihydroxy-3-methylbutanoate + NADP+ <=> (S)-2-Acetolactate + NADPH + H+ (R04439, EC 1.1.1.86). Catalysed by ketol-acid reductoisomerase: Mesop_3655.
4. (R)-2,3-Dihydroxy-3-methylbutanoate <=> 3-Methyl-2-oxobutanoic acid. (R)-2,3-Dihydroxy-3-methylbutanoate <=> 3-Methyl-2-oxobutanoic acid + H2O (R04441, EC 4.2.1.9). Catalysed by dihydroxy-acid dehydratase: Mesop_0164, Mesop_3972.
5. 3-Methyl-2-oxobutanoic acid <=> L-Valine. L-Valine + 2-Oxoglutarate <=> 3-Methyl-2-oxobutanoic acid + L-Glutamate (R01214, EC 2.6.1.42). Catalysed by branched-chain amino acid aminotransferase: Mesop_2308, Mesop_5418.
6. New starting compound: 2-Oxobutanoate <=> (S)-2-Aceto-2-hydroxybutanoate. Pyruvate + 2-Oxobutanoate <=> (S)-2-Aceto-2-hydroxybutanoate + CO2 (R08648, EC 2.2.1.6). Catalysed by acetolactate synthase I/II/III large subunit: Mesop_0296, Mesop_1562, Mesop_3492, Mesop_3633, Mesop_5883; acetolactate synthase I/III small subunit: Mesop_3634.
7. (S)-2-Aceto-2-hydroxybutanoate <=> (R)-3-Hydroxy-3-methyl-2-oxopentanoate (R05069, EC 1.1.1.86). Catalysed by ketol-acid reductoisomerase: Mesop_3655.
8. (R)-3-Hydroxy-3-methyl-2-oxopentanoate => (R)-2,3-Dihydroxy-3-methylpentanoate. (R)-2,3-Dihydroxy-3-methylpentanoate + NADP+ <=> (R)-3-Hydroxy-3-methyl-2-oxopentanoate + NADPH + H+ (R05068, EC 1.1.1.86). Catalysed by ketol-acid reductoisomerase: Mesop_3655.
9. (R)-2,3-Dihydroxy-3-methylpentanoate <=> (S)-3-Methyl-2-oxopentanoic acid. (R)-2,3-Dihydroxy-3-methylpentanoate <=> (S)-3-Methyl-2-oxopentanoic acid + H2O (R05070, EC 4.2.1.9). Catalysed by dihydroxy-acid dehydratase: Mesop_0164, Mesop_3972.
10. (S)-3-Methyl-2-oxopentanoic acid <=> L-Isoleucine. L-Isoleucine + 2-Oxoglutarate <=> (S)-3-Methyl-2-oxopentanoic acid + L-Glutamate (R02199, EC 2.6.1.42). Catalysed by branched-chain amino acid aminotransferase: Mesop_2308, Mesop_5418.

## De novo purine biosynthesis, PRPP + glutamine => IMP (module M00048, complete in this genome)
1. 5-Phospho-alpha-D-ribose 1-diphosphate + L-Glutamine <=> 5-Phosphoribosylamine. 5-Phosphoribosylamine + Diphosphate + L-Glutamate <=> L-Glutamine + 5-Phospho-alpha-D-ribose 1-diphosphate + H2O (R01072, EC 2.4.2.14). Catalysed by amidophosphoribosyltransferase: Mesop_5258.
2. 5-Phosphoribosylamine <=> 5'-Phosphoribosylglycinamide. ATP + 5-Phosphoribosylamine + Glycine <=> ADP + Orthophosphate + 5'-Phosphoribosylglycinamide (R04144, EC 6.3.4.13). Catalysed by phosphoribosylamine---glycine ligase: Mesop_5644.
3. 5'-Phosphoribosylglycinamide <=> 5'-Phosphoribosyl-N-formylglycinamide. 10-Formyltetrahydrofolate + 5'-Phosphoribosylglycinamide <=> Tetrahydrofolate + 5'-Phosphoribosyl-N-formylglycinamide (R04325, EC 2.1.2.2). Catalysed by phosphoribosylglycinamide formyltransferase 1: Mesop_5169.
4. 5'-Phosphoribosyl-N-formylglycinamide <=> 2-(Formamido)-N1-(5'-phosphoribosyl)acetamidine. ATP + 5'-Phosphoribosyl-N-formylglycinamide + L-Glutamine + H2O <=> ADP + Orthophosphate + 2-(Formamido)-N1-(5'-phosphoribosyl)acetamidine + L-Glutamate (R04463, EC 6.3.5.3). Catalysed by phosphoribosylformylglycinamidine synthase subunit PurS: Mesop_4794; phosphoribosylformylglycinamidine synthase subunit PurQ / glutaminase: Mesop_4797; phosphoribosylformylglycinamidine synthase subunit PurL: Mesop_4804.
5. 2-(Formamido)-N1-(5'-phosphoribosyl)acetamidine <=> Aminoimidazole ribotide. ATP + 2-(Formamido)-N1-(5'-phosphoribosyl)acetamidine <=> ADP + Orthophosphate + Aminoimidazole ribotide (R04208, EC 6.3.3.1). Catalysed by phosphoribosylformylglycinamidine cyclo-ligase: Mesop_5168.
6. Aminoimidazole ribotide <=> 5-Carboxyamino-1-(5-phospho-D-ribosyl)imidazole. ATP + Aminoimidazole ribotide + HCO3- <=> ADP + Orthophosphate + 5-Carboxyamino-1-(5-phospho-D-ribosyl)imidazole (R07404, EC 6.3.4.18). Catalysed by 5-(carboxyamino)imidazole ribonucleotide synthase: Mesop_1371.
